Biosynthesis of secondary metabolites - Candidatus Riesia pediculicola
KEGG pathway rip01110
Organism: Candidatus Riesia pediculicola (Prokaryotes > Bacteria > Enterobacteria > Riesia)
The steps and any description are KEGG's general ones. This genome's genes are matched to them by orthology.
Only part of this genome's gene assignments is listed here.
Class: Pathway map

[Shikimate pathway, phosphoenolpyruvate + erythrose-4P => chorismate (module M00022, complete in this genome)]
(1) Phosphoenolpyruvate + D-Erythrose 4-phosphate <=> 2-Dehydro-3-deoxy-D-arabino-heptonate 7-phosphate. Phosphoenolpyruvate + D-Erythrose 4-phosphate + H2O <=> 2-Dehydro-3-deoxy-D-arabino-heptonate 7-phosphate + Orthophosphate (R01826, EC 2.5.1.54). Catalysed by 3-deoxy-7-phosphoheptulonate synthase: RIEPE_0142.
(2) 2-Dehydro-3-deoxy-D-arabino-heptonate 7-phosphate <=> 3-Dehydroquinate. 2-Dehydro-3-deoxy-D-arabino-heptonate 7-phosphate <=> 3-Dehydroquinate + Orthophosphate (R03083, EC 4.2.3.4). Catalysed by 3-dehydroquinate synthase: RIEPE_0534.
(3) 3-Dehydroquinate <=> 3-Dehydroshikimate. 3-Dehydroquinate <=> 3-Dehydroshikimate + H2O (R03084, EC 4.2.1.10). Catalysed by 3-dehydroquinate dehydratase II: aroQ1 (RIEPE_0006), aroQ2 (RIEPE_0015).
(4) 3-Dehydroshikimate <=> Shikimate. Shikimate + NADP+ <=> 3-Dehydroshikimate + NADPH + H+ (R02413, EC 1.1.1.25). Catalysed by shikimate dehydrogenase: aroE (RIEPE_0420).
(5) Shikimate <=> Shikimate 3-phosphate. ATP + Shikimate <=> ADP + Shikimate 3-phosphate (R02412, EC 2.7.1.71). Catalysed by shikimate kinase: aroK (RIEPE_0533).
(6) Shikimate 3-phosphate <=> 5-O-(1-Carboxyvinyl)-3-phosphoshikimate. Phosphoenolpyruvate + Shikimate 3-phosphate <=> Orthophosphate + 5-O-(1-Carboxyvinyl)-3-phosphoshikimate (R03460, EC 2.5.1.19). Catalysed by 3-phosphoshikimate 1-carboxyvinyltransferase: aroA (RIEPE_0193).
(7) 5-O-(1-Carboxyvinyl)-3-phosphoshikimate <=> Chorismate. 5-O-(1-Carboxyvinyl)-3-phosphoshikimate <=> Chorismate + Orthophosphate (R01714, EC 4.2.3.5). Catalysed by chorismate synthase: aroC (RIEPE_0501).

[Riboflavin biosynthesis, plants and bacteria, GTP => riboflavin/FMN/FAD (module M00125, partly present)]
(1) GTP <=> 2,5-Diamino-6-(5-phospho-D-ribosylamino)pyrimidin-4(3H)-one. GTP + 4 H2O <=> Formate + 2,5-Diamino-6-(5-phospho-D-ribosylamino)pyrimidin-4(3H)-one + 2 Orthophosphate (R00425, EC 3.5.4.25). Catalysed by GTP cyclohydrolase II: ribA (RIEPE_0290).
(2) 2,5-Diamino-6-(5-phospho-D-ribosylamino)pyrimidin-4(3H)-one <=> 5-Amino-6-(5'-phosphoribosylamino)uracil. 2,5-Diamino-6-(5-phospho-D-ribosylamino)pyrimidin-4(3H)-one + H2O <=> 5-Amino-6-(5'-phosphoribosylamino)uracil + Ammonia (R03459, EC 3.5.4.26). Catalysed by diaminohydroxyphosphoribosylaminopyrimidine deaminase / 5-amino-6-(5-phosphoribosylamino)uracil reductase: ribD (RIEPE_0178).
(3) 5-Amino-6-(5'-phosphoribosylamino)uracil <=> 5-Amino-6-(5'-phospho-D-ribitylamino)uracil. 5-Amino-6-(5'-phospho-D-ribitylamino)uracil + NADP+ <=> 5-Amino-6-(5'-phosphoribosylamino)uracil + NADPH + H+ (R03458, EC 1.1.1.193). Catalysed by diaminohydroxyphosphoribosylaminopyrimidine deaminase / 5-amino-6-(5-phosphoribosylamino)uracil reductase: ribD.
(4) 5-Amino-6-(5'-phospho-D-ribitylamino)uracil <=> 5-Amino-6-(1-D-ribitylamino)uracil. Reaction R07280.
(5) New starting compound: D-Ribulose 5-phosphate <=> L-3,4-Dihydroxybutan-2-one 4-phosphate. D-Ribulose 5-phosphate <=> L-3,4-Dihydroxybutan-2-one 4-phosphate + Formate (R07281, EC 4.1.99.12). Catalysed by 3,4-dihydroxy 2-butanone 4-phosphate synthase: ribB (RIEPE_0380).
(6) 5-Amino-6-(1-D-ribitylamino)uracil + L-3,4-Dihydroxybutan-2-one 4-phosphate <=> 6,7-Dimethyl-8-(D-ribityl)lumazine. 5-Amino-6-(1-D-ribitylamino)uracil + L-3,4-Dihydroxybutan-2-one 4-phosphate <=> 6,7-Dimethyl-8-(D-ribityl)lumazine + 2 H2O + Orthophosphate (R04457, EC 2.5.1.78). Catalysed by 6,7-dimethyl-8-ribityllumazine synthase: ribH (RIEPE_0177).
(7) 6,7-Dimethyl-8-(D-ribityl)lumazine <=> Riboflavin. 2 6,7-Dimethyl-8-(D-ribityl)lumazine <=> Riboflavin + 5-Amino-6-(1-D-ribitylamino)uracil (R00066, EC 2.5.1.9). Catalysed by riboflavin synthase: ribE (RIEPE_0456).
(8) Riboflavin <=> FMN. ATP + Riboflavin <=> ADP + FMN (R00549, EC 2.7.1.26). Catalysed by riboflavin kinase / FMN adenylyltransferase: ribF (RIEPE_0552).
(9) FMN <=> FAD. ATP + FMN <=> Diphosphate + FAD (R00161, EC 2.7.7.2). Catalysed by riboflavin kinase / FMN adenylyltransferase: ribF.

[C5 isoprenoid biosynthesis, non-mevalonate pathway (module M00096, partly present)]
(1) D-Glyceraldehyde 3-phosphate + Pyruvate <=> 1-Deoxy-D-xylulose 5-phosphate. Pyruvate + D-Glyceraldehyde 3-phosphate <=> 1-Deoxy-D-xylulose 5-phosphate + CO2 (R05636, EC 2.2.1.7). Catalysed by 1-deoxy-D-xylulose-5-phosphate synthase: dxs (RIEPE_0173).
(2) 1-Deoxy-D-xylulose 5-phosphate <=> 2-C-Methyl-D-erythritol 4-phosphate. 2-C-Methyl-D-erythritol 4-phosphate + NADP+ <=> 1-Deoxy-D-xylulose 5-phosphate + NADPH + H+ (R05688, EC 1.1.1.267). Catalysed by 1-deoxy-D-xylulose-5-phosphate reductoisomerase: dxr (RIEPE_0357).
(3) 2-C-Methyl-D-erythritol 4-phosphate <=> 4-(Cytidine 5'-diphospho)-2-C-methyl-D-erythritol. 2-C-Methyl-D-erythritol 4-phosphate + CTP <=> 4-(Cytidine 5'-diphospho)-2-C-methyl-D-erythritol + Diphosphate (R05633, EC 2.7.7.60). Catalysed by 2-C-methyl-D-erythritol 4-phosphate cytidylyltransferase: ispD (RIEPE_0040).
(4) 4-(Cytidine 5'-diphospho)-2-C-methyl-D-erythritol <=> 2-Phospho-4-(cytidine 5'-diphospho)-2-C-methyl-D-erythritol. 4-(Cytidine 5'-diphospho)-2-C-methyl-D-erythritol + ATP <=> 2-Phospho-4-(cytidine 5'-diphospho)-2-C-methyl-D-erythritol + ADP (R05634, EC 2.7.1.148). Catalysed by 4-diphosphocytidyl-2-C-methyl-D-erythritol kinase: ispE (RIEPE_0464).
(5) 2-Phospho-4-(cytidine 5'-diphospho)-2-C-methyl-D-erythritol <=> 2-C-Methyl-D-erythritol 2,4-cyclodiphosphate. 2-Phospho-4-(cytidine 5'-diphospho)-2-C-methyl-D-erythritol <=> 2-C-Methyl-D-erythritol 2,4-cyclodiphosphate + CMP (R05637, EC 4.6.1.12). Catalysed by 2-C-methyl-D-erythritol 2,4-cyclodiphosphate synthase: ispF (RIEPE_0039).
(6) 2-C-Methyl-D-erythritol 2,4-cyclodiphosphate <=> 1-Hydroxy-2-methyl-2-butenyl 4-diphosphate. 2-C-Methyl-D-erythritol 2,4-cyclodiphosphate + 2 Reduced ferredoxin <=> 1-Hydroxy-2-methyl-2-butenyl 4-diphosphate + H2O + 2 Oxidized ferredoxin (R08689, EC 1.17.7.1). Catalysed by (E)-4-hydroxy-3-methylbut-2-enyl-diphosphate synthase: ispG (RIEPE_0337). Alternatively: 1-Hydroxy-2-methyl-2-butenyl 4-diphosphate + H2O + Oxidized flavodoxin <=> 2-C-Methyl-D-erythritol 2,4-cyclodiphosphate + Reduced flavodoxin (R10859, EC 1.17.7.3). Catalysed by (E)-4-hydroxy-3-methylbut-2-enyl-diphosphate synthase: ispG.
(7) 1-Hydroxy-2-methyl-2-butenyl 4-diphosphate <=> Isopentenyl diphosphate. 1-Hydroxy-2-methyl-2-butenyl 4-diphosphate + 2 Reduced ferredoxin + 2 H+ <=> Isopentenyl diphosphate + 2 Oxidized ferredoxin + H2O (R05884, EC 1.17.7.4). Catalysed by 4-hydroxy-3-methylbut-2-en-1-yl diphosphate reductase: ispH (RIEPE_0555).
(8) Isopentenyl diphosphate <=> Dimethylallyl diphosphate. Reaction R01123.

[Ubiquinone biosynthesis, prokaryotes, chorismate (+ polyprenyl-PP) => ubiquinol (module M00117, partly present)]
(1) Chorismate <=> 4-Hydroxybenzoate. Reaction R01302.
(2) 4-Hydroxybenzoate + all-trans-Polyprenyl diphosphate <=> 4-Hydroxy-3-polyprenylbenzoate. all-trans-Polyprenyl diphosphate + 4-Hydroxybenzoate <=> 4-Hydroxy-3-polyprenylbenzoate + Diphosphate (R05000, EC 2.5.1.39). Catalysed by 4-hydroxybenzoate polyprenyltransferase: ubiA (RIEPE_0521).
(3) 4-Hydroxy-3-polyprenylbenzoate <=> 2-Polyprenylphenol. 2-Polyprenylphenol + CO2 <=> 4-Hydroxy-3-polyprenylbenzoate (R04985, EC 4.1.1.98). Catalysed by 4-hydroxy-3-polyprenylbenzoate decarboxylase: RIEPE_0540; flavin prenyltransferase: RIEPE_0508.
(4) 2-Polyprenylphenol <=> 2-Polyprenyl-6-hydroxyphenol. Reaction R08768.
(5) 2-Polyprenyl-6-hydroxyphenol <=> 2-Polyprenyl-6-methoxyphenol. 2-Polyprenyl-6-hydroxyphenol + S-Adenosyl-L-methionine <=> 2-Polyprenyl-6-methoxyphenol + S-Adenosyl-L-homocysteine (R08769, EC 2.1.1.222). Catalysed by 2-polyprenyl-6-hydroxyphenyl methylase / 3-demethylubiquinone-9 3-methyltransferase: ubiG (RIEPE_0073).
(6) 2-Polyprenyl-6-methoxyphenol <=> 2-Methoxy-6-all-trans-polyprenyl-1,4-benzoquinol. 2-Polyprenyl-6-methoxyphenol + Oxygen <=> 2-Methoxy-6-all-trans-polyprenyl-1,4-benzoquinol + H2O (R12658, EC 1.14.13.-). Catalysed by 2-octaprenyl-6-methoxyphenol hydroxylase: RIEPE_0118.
(7) 2-Methoxy-6-all-trans-polyprenyl-1,4-benzoquinol <=> 5-Methoxy-2-methyl-3-(all-trans-polyprenyl)benzene-1,4-diol. S-Adenosyl-L-methionine + 2-Methoxy-6-all-trans-polyprenyl-1,4-benzoquinol <=> S-Adenosyl-L-homocysteine + 5-Methoxy-2-methyl-3-(all-trans-polyprenyl)benzene-1,4-diol (R09737, EC 2.1.1.201). Catalysed by demethylmenaquinone methyltransferase / 2-methoxy-6-polyprenyl-1,4-benzoquinol methylase: RIEPE_0542.
(8) 5-Methoxy-2-methyl-3-(all-trans-polyprenyl)benzene-1,4-diol <=> 3-Demethylubiquinol. 5-Methoxy-2-methyl-3-(all-trans-polyprenyl)benzene-1,4-diol + Reduced acceptor + Oxygen <=> 3-Demethylubiquinol + Acceptor + H2O (R12067, EC 1.14.99.60). Catalysed by 3-demethoxyubiquinol 3-hydroxylase: RIEPE_0077.
(9) 3-Demethylubiquinol <=> Ubiquinol. S-Adenosyl-L-methionine + 3-Demethylubiquinol <=> S-Adenosyl-L-homocysteine + Ubiquinol (R12657, EC 2.1.1.64). Catalysed by 2-polyprenyl-6-hydroxyphenyl methylase / 3-demethylubiquinone-9 3-methyltransferase: ubiG.

[Lysine biosynthesis, DAP aminotransferase pathway, aspartate => lysine (module M00527, partly present)]
(1) L-Aspartate <=> 4-Phospho-L-aspartate. ATP + L-Aspartate <=> ADP + 4-Phospho-L-aspartate (R00480, EC 2.7.2.4). Catalysed by aspartate kinase: RIEPE_0545.
(2) 4-Phospho-L-aspartate <=> L-Aspartate 4-semialdehyde. L-Aspartate 4-semialdehyde + Orthophosphate + NADP+ <=> 4-Phospho-L-aspartate + NADPH + H+ (R02291, EC 1.2.1.11). Catalysed by aspartate-semialdehyde dehydrogenase: asd (RIEPE_0152).
(3) L-Aspartate 4-semialdehyde <=> (2S,4S)-4-Hydroxy-2,3,4,5-tetrahydrodipicolinate. L-Aspartate 4-semialdehyde + Pyruvate <=> (2S,4S)-4-Hydroxy-2,3,4,5-tetrahydrodipicolinate + H2O (R10147, EC 4.3.3.7). Catalysed by 4-hydroxy-tetrahydrodipicolinate synthase: dapA (RIEPE_0147).
(4) (2S,4S)-4-Hydroxy-2,3,4,5-tetrahydrodipicolinate <=> 2,3,4,5-Tetrahydrodipicolinate. 2,3,4,5-Tetrahydrodipicolinate + NAD+ + H2O <=> (2S,4S)-4-Hydroxy-2,3,4,5-tetrahydrodipicolinate + NADH + H+ (R04198, EC 1.17.1.8). Catalysed by 4-hydroxy-tetrahydrodipicolinate reductase: dapB (RIEPE_0556). Alternatively: 2,3,4,5-Tetrahydrodipicolinate + NADP+ + H2O <=> (2S,4S)-4-Hydroxy-2,3,4,5-tetrahydrodipicolinate + NADPH + H+ (R04199, EC 1.17.1.8). Catalysed by 4-hydroxy-tetrahydrodipicolinate reductase: dapB.
(5) 2,3,4,5-Tetrahydrodipicolinate <=> LL-2,6-Diaminoheptanedioate. Reaction R07613.
(6) LL-2,6-Diaminoheptanedioate <=> meso-2,6-Diaminoheptanedioate (R02735, EC 5.1.1.7). Catalysed by diaminopimelate epimerase: dapF (RIEPE_0246).
(7) meso-2,6-Diaminoheptanedioate <=> L-Lysine. Reaction R00451.

[Pantothenate biosynthesis, valine/L-aspartate => pantothenate (module M00119, partly present)]
(1) L-Valine <=> 3-Methyl-2-oxobutanoic acid. Reaction R01214.
(2) 3-Methyl-2-oxobutanoic acid <=> 2-Dehydropantoate. 5,10-Methylenetetrahydrofolate + 3-Methyl-2-oxobutanoic acid + H2O <=> Tetrahydrofolate + 2-Dehydropantoate (R01226, EC 2.1.2.11). Catalysed by 3-methyl-2-oxobutanoate hydroxymethyltransferase: panB (RIEPE_A0001).
(3) 2-Dehydropantoate <=> (R)-Pantoate. (R)-Pantoate + NADP+ <=> 2-Dehydropantoate + NADPH + H+ (R02472, EC 1.1.1.169). Catalysed by 2-dehydropantoate 2-reductase: panE (RIEPE_A0009).
(4) New starting compound: L-Aspartate <=> beta-Alanine. Reaction R00489.
(5) (R)-Pantoate + beta-Alanine <=> Pantothenate. ATP + (R)-Pantoate + beta-Alanine <=> AMP + Diphosphate + Pantothenate (R02473, EC 6.3.2.1). Catalysed by pantoate--beta-alanine ligase: panC (RIEPE_A0002).

[C10-C20 isoprenoid biosynthesis, bacteria (module M00364, partly present)]
(1) Dimethylallyl diphosphate + Isopentenyl diphosphate <=> Geranyl diphosphate. Dimethylallyl diphosphate + Isopentenyl diphosphate <=> Diphosphate + Geranyl diphosphate (R01658, EC 2.5.1.1). Catalysed by farnesyl diphosphate synthase: RIEPE_0172.
(2) Geranyl diphosphate + Isopentenyl diphosphate <=> trans,trans-Farnesyl diphosphate. Geranyl diphosphate + Isopentenyl diphosphate <=> Diphosphate + trans,trans-Farnesyl diphosphate (R02003, EC 2.5.1.10). Catalysed by farnesyl diphosphate synthase: RIEPE_0172.
(3) trans,trans-Farnesyl diphosphate + Isopentenyl diphosphate <=> Geranylgeranyl diphosphate. Reaction R02061.

[Further reactions]
trans-Anhydromevalonate 5-phosphate <=> Isopentenyl phosphate. trans-Anhydromevalonate 5-phosphate <=> Isopentenyl phosphate + CO2 (R12895, EC 4.1.1.126). Catalysed by flavin prenyltransferase: RIEPE_0508.
L-Glutamate <=> L-Glutamyl-tRNA(Glu). tRNA(Glu) + L-Glutamate + ATP <=> L-Glutamyl-tRNA(Glu) + Diphosphate + AMP (R05578, EC 6.1.1.17). Catalysed by glutamyl-tRNA synthetase: gltX (RIEPE_0491).
Glycine <=> L-Serine. 5,10-Methylenetetrahydrofolate + Glycine + H2O <=> Tetrahydrofolate + L-Serine (R00945, EC 2.1.2.1). Catalysed by glycine hydroxymethyltransferase: glyA (RIEPE_0331).
Glycine <=> Ammonia. Glycine + Tetrahydrofolate + NAD+ <=> 5,10-Methylenetetrahydrofolate + Ammonia + CO2 + NADH + H+ (R01221, EC 1.4.1.27). Catalysed by dihydrolipoyl dehydrogenase: lpdA (RIEPE_0116).
Demethylmenaquinol <=> Menaquinol. Demethylmenaquinol + S-Adenosyl-L-methionine <=> Menaquinol + S-Adenosyl-L-homocysteine (R09736, EC 2.1.1.163). Catalysed by demethylmenaquinone methyltransferase / 2-methoxy-6-polyprenyl-1,4-benzoquinol methylase: RIEPE_0542.
Anthraniloyl-CoA <=> 2-Methylquinolin-4-ol. Anthraniloyl-CoA + 2 Malonyl-CoA <=> 2-Methylquinolin-4-ol + 3 CO2 + 3 CoA (R12049, EC 2.3.1.-). Catalysed by acyl carrier protein: acpP (RIEPE_0397).
L-Methionine <=> S-Adenosyl-L-methionine. Orthophosphate + Diphosphate + S-Adenosyl-L-methionine <=> ATP + L-Methionine + H2O (R00177, EC 2.5.1.6). Catalysed by S-adenosylmethionine synthetase: metK (RIEPE_0490).
L-Glutamate + L-Cysteine => gamma-L-Glutamyl-L-cysteine. ATP + L-Glutamate + L-Cysteine <=> ADP + Orthophosphate + gamma-L-Glutamyl-L-cysteine (R00894, EC 6.3.2.2). Catalysed by glutamate---cysteine ligase: gshA (RIEPE_0054).
trans,trans-Farnesyl diphosphate <=> di-trans,poly-cis-Undecaprenyl diphosphate. trans,trans-Farnesyl diphosphate + 8 Isopentenyl diphosphate <=> di-trans,poly-cis-Undecaprenyl diphosphate + 8 Diphosphate (R06447, EC 2.5.1.31). Catalysed by undecaprenyl diphosphate synthase: uppS (RIEPE_0356).
trans,trans-Farnesyl diphosphate <=> all-trans-Octaprenyl diphosphate. trans,trans-Farnesyl diphosphate + 5 Isopentenyl diphosphate <=> all-trans-Octaprenyl diphosphate + 5 Diphosphate (R09248, EC 2.5.1.90). Catalysed by octaprenyl-diphosphate synthase: RIEPE_0284.
Acyl-carrier protein + Malonyl-CoA <=> Malonyl-[acyl-carrier protein]. Malonyl-CoA + Acyl-carrier protein <=> CoA + Malonyl-[acyl-carrier protein] (R01626, EC 2.3.1.39). Catalysed by [acyl-carrier-protein] S-malonyltransferase: fabD (RIEPE_0395).
Acetyl-CoA <=> Malonyl-CoA. ATP + Acetyl-CoA + HCO3- <=> ADP + Orthophosphate + Malonyl-CoA (R00742, EC 6.4.1.2). Catalysed by acetyl-CoA carboxylase, biotin carboxylase subunit: accC1 (RIEPE_0008), accC2 (RIEPE_0013); acetyl-CoA carboxylase carboxyl transferase subunit alpha: accA (RIEPE_0349); acetyl-CoA carboxylase carboxyl transferase subunit beta: accD (RIEPE_0506); acetyl-CoA carboxylase biotin carboxyl carrier protein: accB1 (RIEPE_0007), accB2 (RIEPE_0014).
Malonyl-CoA <=> Dodecanoyl-[acyl-carrier protein]. Malonyl-CoA + Acetyl-CoA <=> Dodecanoyl-[acyl-carrier protein] (R11671). Catalysed by 3-oxoacyl-[acyl-carrier protein] reductase: RIEPE_0396; enoyl-[acyl-carrier protein] reductase I: RIEPE_0128; [acyl-carrier-protein] S-malonyltransferase: fabD.
Pyruvate <=> Phosphoenolpyruvate. ATP + Pyruvate <=> ADP + Phosphoenolpyruvate (R00200, EC 2.7.1.40). Catalysed by pyruvate kinase: pyk (RIEPE_0132).
Pyruvate <=> Acetyl-CoA. Pyruvate + CoA + NAD+ <=> Acetyl-CoA + CO2 + NADH + H+ (R00209, EC 1.2.1.104). Catalysed by pyruvate dehydrogenase E1 component: RIEPE_0113; dihydrolipoyl dehydrogenase: lpdA; pyruvate dehydrogenase E2 component (dihydrolipoyllysine-residue acetyltransferase): RIEPE_0114.
4-Coumarate <=> 4-Hydroxystyrene. 4-Coumarate <=> 4-Hydroxystyrene + CO2 (R02952, EC 4.1.1.102). Catalysed by flavin prenyltransferase: RIEPE_0508.
Dimethylallyl diphosphate <=> tRNA containing 6-isopentenyladenosine. Dimethylallyl diphosphate + tRNA adenine <=> Diphosphate + tRNA containing 6-isopentenyladenosine (R01122, EC 2.5.1.75). Catalysed by tRNA dimethylallyltransferase: miaA (RIEPE_0253).
Dimethylallyl diphosphate <=> 1-Hydroxy-2-methyl-2-butenyl 4-diphosphate. Dimethylallyl diphosphate + 2 Oxidized ferredoxin + H2O <=> 1-Hydroxy-2-methyl-2-butenyl 4-diphosphate + 2 Reduced ferredoxin + 2 H+ (R08210, EC 1.17.7.4). Catalysed by 4-hydroxy-3-methylbut-2-en-1-yl diphosphate reductase: ispH.
2-Oxoglutarate <=> Succinyl-CoA. 2-Oxoglutarate + CoA + NAD+ <=> Succinyl-CoA + CO2 + NADH + H+ (R08549, EC 1.2.1.105). Catalysed by 2-oxoglutarate dehydrogenase E1 component: sucA (RIEPE_0232); dihydrolipoyl dehydrogenase: lpdA; 2-oxoglutarate dehydrogenase E2 component (dihydrolipoamide succinyltransferase): sucB (RIEPE_0233).
Heme <=> Heme O. Heme + H2O + trans,trans-Farnesyl diphosphate <=> Heme O + Diphosphate (R07411, EC 2.5.1.141). Catalysed by heme o synthase: RIEPE_0170.
3-Phospho-D-glycerate <=> 3-Phospho-D-glyceroyl phosphate. ATP + 3-Phospho-D-glycerate <=> ADP + 3-Phospho-D-glyceroyl phosphate (R01512, EC 2.7.2.3). Catalysed by phosphoglycerate kinase: pgk (RIEPE_0220).
O-Phospho-L-serine <=> 3-Phosphonooxypyruvate. O-Phospho-L-serine + 2-Oxoglutarate <=> 3-Phosphonooxypyruvate + L-Glutamate (R04173, EC 2.6.1.52). Catalysed by phosphoserine aminotransferase: RIEPE_0192.
2-Phospho-D-glycerate <=> Phosphoenolpyruvate. 2-Phospho-D-glycerate <=> Phosphoenolpyruvate + H2O (R00658, EC 4.2.1.11). Catalysed by enolase 1/2/3: eno (RIEPE_0213).
2-Phospho-D-glycerate <=> 3-Phospho-D-glycerate (R01518, EC 5.4.2.11). Catalysed by 2,3-bisphosphoglycerate-dependent phosphoglycerate mutase: RIEPE_0237.
ATP + Glycerol <=> ADP + sn-Glycerol 3-phosphate (R00847, EC 2.7.1.30). Catalysed by glycerol kinase: RIEPE_0385.
CDP-diacylglycerol <=> Phosphatidylserine. CDP-diacylglycerol + L-Serine <=> CMP + Phosphatidylserine (R01800, EC 2.7.8.8). Catalysed by CDP-diacylglycerol---serine O-phosphatidyltransferase: RIEPE_0403.
Phosphatidylserine <=> Phosphatidylethanolamine. Phosphatidylserine <=> Phosphatidylethanolamine + CO2 (R02055, EC 4.1.1.65). Catalysed by phosphatidylserine decarboxylase: psd (RIEPE_0249).
Phosphatidate <=> CDP-diacylglycerol. CTP + Phosphatidate <=> Diphosphate + CDP-diacylglycerol (R01799, EC 2.7.7.41). Catalysed by phosphatidate cytidylyltransferase: cdsA (RIEPE_0354).
Phosphatidate <=> 1-Acyl-sn-glycerol 3-phosphate. Phosphatidate + CoA <=> 1-Acyl-sn-glycerol 3-phosphate + Acyl-CoA (R02241, EC 2.3.1.51). Catalysed by 1-acyl-sn-glycerol-3-phosphate acyltransferase: RIEPE_0378.
sn-Glycerol 3-phosphate <=> 1-Acyl-sn-glycerol 3-phosphate. sn-Glycerol 3-phosphate + Acyl-CoA <=> 1-Acyl-sn-glycerol 3-phosphate + CoA (R00851, EC 2.3.1.15). Catalysed by glycerol-3-phosphate O-acyltransferase: RIEPE_0522.
D-Ribulose 5-phosphate <=> D-Xylulose 5-phosphate (R01529, EC 5.1.3.1). Catalysed by ribulose-phosphate 3-epimerase: rpe (RIEPE_0536).
2-Polyprenyl-6-methoxyphenol <=> 2-Polyprenyl-6-methoxy-1,4-benzoquinone. 2-Polyprenyl-6-methoxyphenol + Oxygen <=> 2-Polyprenyl-6-methoxy-1,4-benzoquinone + H2O (R08773, EC 1.14.13.-). Catalysed by 2-octaprenyl-6-methoxyphenol hydroxylase: RIEPE_0118.
2-Polyprenyl-6-methoxy-1,4-benzoquinone <=> 2-Polyprenyl-3-methyl-6-methoxy-1,4-benzoquinone. 2-Polyprenyl-6-methoxy-1,4-benzoquinone + S-Adenosyl-L-methionine <=> 2-Polyprenyl-3-methyl-6-methoxy-1,4-benzoquinone + S-Adenosyl-L-homocysteine (R08774). Catalysed by demethylmenaquinone methyltransferase / 2-methoxy-6-polyprenyl-1,4-benzoquinol methylase: RIEPE_0542.
2-Polyprenyl-3-methyl-6-methoxy-1,4-benzoquinone <=> 2-Polyprenyl-3-methyl-5-hydroxy-6-methoxy-1,4-benzoquinone. 2-Polyprenyl-3-methyl-6-methoxy-1,4-benzoquinone + Reduced acceptor + Oxygen <=> 2-Polyprenyl-3-methyl-5-hydroxy-6-methoxy-1,4-benzoquinone + Acceptor + H2O (R08775, EC 1.14.13.-). Catalysed by 3-demethoxyubiquinol 3-hydroxylase: RIEPE_0077.
D-Fructose 6-phosphate <=> D-Fructose 1,6-bisphosphate. ATP + D-Fructose 6-phosphate <=> ADP + D-Fructose 1,6-bisphosphate (R00756, EC 2.7.1.11). Catalysed by 6-phosphofructokinase 1: pfkA (RIEPE_0034).
D-Fructose 1,6-bisphosphate <=> Glycerone phosphate + D-Glyceraldehyde 3-phosphate (R01068, EC 4.1.2.13). Catalysed by fructose-bisphosphate aldolase, class II: fbaA (RIEPE_0221).
D-Glyceraldehyde 3-phosphate <=> Glycerone phosphate (R01015, EC 5.3.1.1). Catalysed by triosephosphate isomerase (TIM): tpiA (RIEPE_0382).
D-Glyceraldehyde 3-phosphate <=> 3-Phospho-D-glyceroyl phosphate. D-Glyceraldehyde 3-phosphate + Orthophosphate + NAD+ <=> 3-Phospho-D-glyceroyl phosphate + NADH + H+ (R01061, EC 1.2.1.12). Catalysed by glyceraldehyde 3-phosphate dehydrogenase (phosphorylating): gap (RIEPE_0127).
D-Glyceraldehyde 3-phosphate + D-Fructose 6-phosphate <=> D-Erythrose 4-phosphate + D-Xylulose 5-phosphate. D-Fructose 6-phosphate + D-Glyceraldehyde 3-phosphate <=> D-Erythrose 4-phosphate + D-Xylulose 5-phosphate (R01067, EC 2.2.1.1). Catalysed by transketolase: tkt (RIEPE_0218).
D-Glyceraldehyde 3-phosphate + Sedoheptulose 7-phosphate <=> D-Xylulose 5-phosphate + D-Ribose 5-phosphate. Sedoheptulose 7-phosphate + D-Glyceraldehyde 3-phosphate <=> D-Ribose 5-phosphate + D-Xylulose 5-phosphate (R01641, EC 2.2.1.1). Catalysed by transketolase: tkt.
D-Ribose 5-phosphate <=> 5-Phospho-alpha-D-ribose 1-diphosphate. ATP + D-Ribose 5-phosphate <=> AMP + 5-Phospho-alpha-D-ribose 1-diphosphate (R01049, EC 2.7.6.1). Catalysed by ribose-phosphate pyrophosphokinase: RIEPE_0465.
D-Ribose 5-phosphate <=> D-Ribulose 5-phosphate (R01056, EC 5.3.1.6). Catalysed by ribose 5-phosphate isomerase A: rpiA (RIEPE_0117).
D-Glyceraldehyde 3-phosphate + Sedoheptulose 7-phosphate <=> D-Erythrose 4-phosphate + D-Fructose 6-phosphate. Sedoheptulose 7-phosphate + D-Glyceraldehyde 3-phosphate <=> D-Erythrose 4-phosphate + D-Fructose 6-phosphate (R08575, EC 2.2.1.2). Catalysed by transaldolase: RIEPE_0546.
2-Oxoadipate <=> Glutaryl-CoA. 2-Oxoadipate + CoA + NAD+ <=> Glutaryl-CoA + CO2 + NADH + H+ (R01933, EC 1.2.1.-). Catalysed by dihydrolipoyl dehydrogenase: lpdA; 2-oxoglutarate dehydrogenase E2 component (dihydrolipoamide succinyltransferase): sucB.
(S)-Malate <=> Fumarate. (S)-Malate <=> Fumarate + H2O (R01082, EC 4.2.1.2). Catalysed by fumarate hydratase, class II: fumC (RIEPE_0036).
alpha-D-Glucose 6-phosphate <=> beta-D-Glucose 6-phosphate (R02739, EC 5.3.1.9). Catalysed by glucose-6-phosphate isomerase: pgi (RIEPE_0520).
alpha-D-Glucose 6-phosphate <=> beta-D-Fructose 6-phosphate (R02740, EC 5.3.1.9). Catalysed by glucose-6-phosphate isomerase: pgi.
alpha-D-Glucose 6-phosphate <=> D-Fructose 6-phosphate (R13199, EC 5.3.1.9). Catalysed by glucose-6-phosphate isomerase: pgi.
D-Glucose 6-phosphate <=> D-Fructose 6-phosphate (R00771, EC 5.3.1.9). Catalysed by glucose-6-phosphate isomerase: pgi.
1D-myo-Inositol 3-phosphate <=> myo-Inositol. 1D-myo-Inositol 3-phosphate + H2O <=> myo-Inositol + Orthophosphate (R01187, EC 3.1.3.25). Catalysed by myo-inositol-1(or 4)-monophosphatase: RIEPE_0333.
Succinate <=> Succinyl-CoA. ATP + Succinate + CoA <=> ADP + Orthophosphate + Succinyl-CoA (R00405, EC 6.2.1.5). Catalysed by succinyl-CoA synthetase alpha subunit: RIEPE_0235; succinyl-CoA synthetase beta subunit: RIEPE_0234.
Succinate <=> Fumarate. Quinone + Succinate <=> Hydroquinone + Fumarate (R02164, EC 1.3.5.1). Catalysed by succinate dehydrogenase flavoprotein subunit: sdhA (RIEPE_0230); succinate dehydrogenase iron-sulfur subunit: RIEPE_0231; succinate dehydrogenase cytochrome b subunit: sdhC (RIEPE_0228); succinate dehydrogenase membrane anchor subunit: sdhD (RIEPE_0229).
Aminofructose 6-phosphate <=> Iminoerythrose 4-phosphate. Aminofructose 6-phosphate + D-Ribose 5-phosphate <=> Iminoerythrose 4-phosphate + Sedoheptulose 7-phosphate (R06590, EC 2.2.1.1). Catalysed by transketolase: tkt.
AMP <=> ADP. ATP + AMP <=> 2 ADP (R00127, EC 2.7.4.3). Catalysed by adenylate kinase: RIEPE_0305.
IMP <=> Xanthosine 5'-phosphate. IMP + NAD+ + H2O <=> Xanthosine 5'-phosphate + NADH + H+ (R01130, EC 1.1.1.205). Catalysed by IMP dehydrogenase: RIEPE_0112.
Xanthosine 5'-phosphate <=> Xanthine. Xanthosine 5'-phosphate + Diphosphate <=> Xanthine + 5-Phospho-alpha-D-ribose 1-diphosphate (R02142, EC 2.4.2.8). Catalysed by hypoxanthine phosphoribosyltransferase: hpt (RIEPE_0203).
Apo-[acyl-carrier protein] <=> Acyl-carrier protein. CoA + Apo-[acyl-carrier protein] <=> Adenosine 3',5'-bisphosphate + Acyl-carrier protein (R01625, EC 2.7.8.7). Catalysed by holo-[acyl-carrier protein] synthase: acpS (RIEPE_0326).
1-(5'-Phosphoribosyl)-5-amino-4-(N-succinocarboxamide)-imidazole <=> 1-(5'-Phosphoribosyl)-5-amino-4-imidazolecarboxamide. 1-(5'-Phosphoribosyl)-5-amino-4-(N-succinocarboxamide)-imidazole <=> Fumarate + 1-(5'-Phosphoribosyl)-5-amino-4-imidazolecarboxamide (R04559, EC 4.3.2.2). Catalysed by adenylosuccinate lyase: purB (RIEPE_0184).
2-Octaprenyl-6-methoxy-1,4-benzoquinone <=> 2-Octaprenyl-3-methyl-6-methoxy-1,4-benzoquinone. 2-Octaprenyl-6-methoxy-1,4-benzoquinone + S-Adenosyl-L-methionine <=> 2-Octaprenyl-3-methyl-6-methoxy-1,4-benzoquinone + S-Adenosyl-L-homocysteine (R04990). Catalysed by demethylmenaquinone methyltransferase / 2-methoxy-6-polyprenyl-1,4-benzoquinol methylase: RIEPE_0542.
2-Octaprenyl-3-methyl-5-hydroxy-6-methoxy-1,4-benzoquinone <=> Ubiquinone-8. 2-Octaprenyl-3-methyl-5-hydroxy-6-methoxy-1,4-benzoquinone + S-Adenosyl-L-methionine <=> Ubiquinone-8 + S-Adenosyl-L-homocysteine (R05614, EC 2.1.1.64). Catalysed by 2-polyprenyl-6-hydroxyphenyl methylase / 3-demethylubiquinone-9 3-methyltransferase: ubiG.
Enzyme N6-(dihydrolipoyl)lysine + NAD+ <=> Enzyme N6-(lipoyl)lysine + NADH + H+ (R07618, EC 1.8.1.4). Catalysed by dihydrolipoyl dehydrogenase: lpdA.

[Modules complete in this genome]
Shikimate pathway, phosphoenolpyruvate + erythrose-4P => chorismate (M00022)
